TRANSPORT, EXTRACELLULAR in an organism or community that the file does not name (part 2 of 6)
Subsystem of Reduced_model_CF_ZeLa_P4_Bio146 (LewisLabUCSD/iCHO3K), a genome-scale metabolic model of an organism or community that the file does not name. It holds 855 reactions and 194 genes.

146. Amino Acid-Polyamine-Organocation (APC) TCDB:2.A.3.8.1
   l-tyrosine [cytosol] + l-alanine [extracellular space] <=> l-alanine [cytosol] + l-tyrosine [extracellular space]
   Genes: Slc7a5

147. Amino Acid-Polyamine-Organocation (APC) TCDB:2.A.3.8.1
   l-leucine [cytosol] + l-alanine [extracellular space] <=> l-alanine [cytosol] + l-leucine [extracellular space]
   Genes: Slc7a5

148. Amino Acid-Polyamine-Organocation (APC) TCDB:2.A.3.8.1
   l-proline [cytosol] + l-alanine [extracellular space] <=> l-alanine [cytosol] + l-proline [extracellular space]
   Genes: Slc7a5

149. Amino Acid-Polyamine-Organocation (APC) TCDB:2.A.3.8.1
   l-asparagine [cytosol] + l-alanine [extracellular space] <=> l-alanine [cytosol] + l-asparagine [extracellular space]
   Genes: Slc7a5

150. Amino Acid-Polyamine-Organocation (APC) TCDB:2.A.3.8.1
   l-homoserine [cytosol] + l-alanine [extracellular space] <=> l-alanine [cytosol] + l-homoserine [extracellular space]
   Genes: Slc7a5

151. Amino Acid-Polyamine-Organocation (APC) TCDB:2.A.3.8.1
   l-isoleucine [cytosol] + l-alanine [extracellular space] <=> l-alanine [cytosol] + l-isoleucine [extracellular space]
   Genes: Slc7a5

152. Y+LAT2 Utilized transport
   l-alanine [cytosol] + sodium [extracellular space] + l-methionine [extracellular space] => l-methionine [cytosol] + sodium [cytosol] + l-alanine [extracellular space]
   Genes: Slc7a6 and Slc3a2

153. L-alanine/L-threonine Na-dependent exchange (Ala-L in)
   l-threonine [cytosol] + sodium [extracellular space] + l-alanine [extracellular space] => l-alanine [cytosol] + sodium [cytosol] + l-threonine [extracellular space]
   Genes: Slc1a5

154. Y+LAT2 Utilized transport
   l-alanine [cytosol] + sodium [extracellular space] + l-tryptophan [extracellular space] => l-tryptophan [cytosol] + sodium [cytosol] + l-alanine [extracellular space]
   Genes: Slc7a6 and Slc3a2

155. Y+LAT2 Utilized transport
   l-methionine [cytosol] + sodium [extracellular space] + l-alanine [extracellular space] => l-alanine [cytosol] + sodium [cytosol] + l-methionine [extracellular space]
   Genes: Slc7a6 and Slc3a2

156. Y+LAT2 Utilized transport
   l-alanine [cytosol] + sodium [extracellular space] + l-phenylalanine [extracellular space] => l-phenylalanine [cytosol] + sodium [cytosol] + l-alanine [extracellular space]
   Genes: Slc7a6 and Slc3a2

157. Y+LAT2 Utilized transport
   l-tryptophan [cytosol] + sodium [extracellular space] + l-alanine [extracellular space] => l-alanine [cytosol] + sodium [cytosol] + l-tryptophan [extracellular space]
   Genes: Slc7a6 and Slc3a2

158. Y+LAT2 Utilized transport
   l-alanine [cytosol] + sodium [extracellular space] + l-tyrosine [extracellular space] => l-tyrosine [cytosol] + sodium [cytosol] + l-alanine [extracellular space]
   Genes: Slc7a6 and Slc3a2

159. Y+LAT2 Utilized transport
   l-phenylalanine [cytosol] + sodium [extracellular space] + l-alanine [extracellular space] => l-alanine [cytosol] + sodium [cytosol] + l-phenylalanine [extracellular space]
   Genes: Slc7a6 and Slc3a2

160. Y+LAT2 Utilized transport
   l-alanine [cytosol] + l-leucine [extracellular space] + sodium [extracellular space] => l-leucine [cytosol] + sodium [cytosol] + l-alanine [extracellular space]
   Genes: Slc7a6 and Slc3a2

161. Y+LAT2 Utilized transport
   l-tyrosine [cytosol] + sodium [extracellular space] + l-alanine [extracellular space] => l-alanine [cytosol] + sodium [cytosol] + l-tyrosine [extracellular space]
   Genes: Slc7a6 and Slc3a2

162. Y+LAT2 Utilized transport
   l-alanine [cytosol] + sodium [extracellular space] + l-proline [extracellular space] => l-proline [cytosol] + sodium [cytosol] + l-alanine [extracellular space]
   Genes: Slc7a6 and Slc3a2

163. Y+LAT2 Utilized transport
   l-leucine [cytosol] + sodium [extracellular space] + l-alanine [extracellular space] => l-alanine [cytosol] + l-leucine [extracellular space] + sodium [cytosol]
   Genes: Slc7a6 and Slc3a2

164. Y+LAT2 Utilized transport
   l-alanine [cytosol] + sodium [extracellular space] + l-valine [extracellular space] => l-valine [cytosol] + sodium [cytosol] + l-alanine [extracellular space]
   Genes: Slc7a6 and Slc3a2

165. Y+LAT2 Utilized transport
   l-proline [cytosol] + sodium [extracellular space] + l-alanine [extracellular space] => l-alanine [cytosol] + sodium [cytosol] + l-proline [extracellular space]
   Genes: Slc7a6 and Slc3a2

166. Y+LAT2 Utilized transport
   l-alanine [cytosol] + sodium [extracellular space] + l-homoserine [extracellular space] => l-homoserine [cytosol] + sodium [cytosol] + l-alanine [extracellular space]
   Genes: Slc7a6 and Slc3a2

167. Y+LAT2 Utilized transport
   l-valine [cytosol] + sodium [extracellular space] + l-alanine [extracellular space] => l-alanine [cytosol] + sodium [cytosol] + l-valine [extracellular space]
   Genes: Slc7a6 and Slc3a2

168. Y+LAT2 Utilized transport
   l-alanine [cytosol] + sodium [extracellular space] + l-isoleucine [extracellular space] => l-isoleucine [cytosol] + sodium [cytosol] + l-alanine [extracellular space]
   Genes: Slc7a6 and Slc3a2

169. Y+LAT2 Utilized transport
   l-homoserine [cytosol] + sodium [extracellular space] + l-alanine [extracellular space] => l-alanine [cytosol] + sodium [cytosol] + l-homoserine [extracellular space]
   Genes: Slc7a6 and Slc3a2

170. Amino Acid-Polyamine-Organocation (APC) TCDB:2.A.3.8.15
   l-alanine [cytosol] + l-lysinium(1+) [extracellular space] => l-lysinium(1+) [cytosol] + l-alanine [extracellular space]
   Genes: (Slc7a6 or Slc7a9) and Slc3a2

171. Y+LAT2 Utilized transport
   l-isoleucine [cytosol] + sodium [extracellular space] + l-alanine [extracellular space] => l-alanine [cytosol] + sodium [cytosol] + l-isoleucine [extracellular space]
   Genes: Slc7a6 and Slc3a2

172. Amino Acid-Polyamine-Organocation (APC) TCDB:2.A.3.8.15
   l-alanine [cytosol] + l-argininium(1+) [extracellular space] => l-argininium(1+) [cytosol] + l-alanine [extracellular space]
   Genes: (Slc7a6 or Slc7a9) and Slc3a2

173. Y+LAT2 Utilized transport
   l-lysinium(1+) [cytosol] + sodium [extracellular space] + l-alanine [extracellular space] => l-alanine [cytosol] + sodium [cytosol] + l-lysinium(1+) [extracellular space]
   Genes: Slc7a6 and Slc3a2

174. Amino Acid-Polyamine-Organocation (APC) TCDB:2.A.3.8.15
   l-alanine [cytosol] + l-histidine [extracellular space] => l-histidine [cytosol] + l-alanine [extracellular space]
   Genes: (Slc7a6 or Slc7a9) and Slc3a2

175. Y+LAT2 Utilized transport
   l-argininium(1+) [cytosol] + sodium [extracellular space] + l-alanine [extracellular space] => l-alanine [cytosol] + sodium [cytosol] + l-argininium(1+) [extracellular space]
   Genes: Slc7a6 and Slc3a2

176. Amino Acid-Polyamine-Organocation (APC) TCDB:2.A.3.8.15
   l-alanine [cytosol] + l-citrulline [extracellular space] => l-citrulline [cytosol] + l-alanine [extracellular space]
   Genes: (Slc7a6 or Slc7a9) and Slc3a2

177. Y+LAT2 Utilized transport
   ornithine [cytosol] + sodium [extracellular space] + l-alanine [extracellular space] => l-alanine [cytosol] + ornithine [extracellular space] + sodium [cytosol]
   Genes: Slc7a6 and Slc3a2

178. ornithine transport via diffusion
   ornithine [extracellular space] <=> ornithine [cytosol]
   Genes: Slc7a1 or Slc7a2 or Slc7a3

179. Y+LAT2 Utilized transport
   ornithine [cytosol] + l-lysinium(1+) [extracellular space] <=> ornithine [extracellular space] + l-lysinium(1+) [cytosol]
   Genes: Slc7a6 and Slc3a2

180. Arginine/Lysine exchanger (Arg in)
   l-lysinium(1+) [cytosol] + l-argininium(1+) [extracellular space] <=> l-argininium(1+) [cytosol] + l-lysinium(1+) [extracellular space]
   Genes: (Slc7a6 and Slc3a2) or (Slc7a9 and Slc3a1)

181. L-arginine transport via diffusion
   l-argininium(1+) [extracellular space] <=> l-argininium(1+) [cytosol]
   Genes: Slc7a1 or Slc7a2 or Slc7a3

182. Y+LAT2 Utilized transport
   ornithine [cytosol] + l-argininium(1+) [extracellular space] <=> l-argininium(1+) [cytosol] + ornithine [extracellular space]
   Genes: Slc7a6 and Slc3a2

183. Y+LAT2 Utilized transport
   l-histidine [cytosol] + sodium [extracellular space] + l-argininium(1+) [extracellular space] <=> l-argininium(1+) [cytosol] + sodium [cytosol] + l-histidine [extracellular space]
   Genes: Slc7a6 and Slc3a2

184. Y+LAT2 Utilized transport
   l-citrulline [cytosol] + l-argininium(1+) [extracellular space] <=> l-argininium(1+) [cytosol] + l-citrulline [extracellular space]
   Genes: Slc7a6 and Slc3a2

185. Y+LAT2 Utilized transport
   l-argininium(1+) [cytosol] + glycine [extracellular space] + sodium [extracellular space] => glycine [cytosol] + sodium [cytosol] + l-argininium(1+) [extracellular space]
   Genes: Slc7a6 and Slc3a2

186. Transport by Y+Lat-2 into Extracellular Space
   n1-acetylspermidine [cytosol] + l-argininium(1+) [extracellular space] => l-argininium(1+) [cytosol] + n(1)-acetylspermidine [extracellular space]
   Genes: Slc7a6 and Slc3a2

187. Y+LAT2 Utilized transport
   l-argininium(1+) [cytosol] + sodium [extracellular space] + l-glutamine [extracellular space] <=> l-glutamine [cytosol] + sodium [cytosol] + l-argininium(1+) [extracellular space]
   Genes: Slc7a6 and Slc3a2

188. Y+LAT2 Utilized transport
   l-argininium(1+) [cytosol] + sodium [extracellular space] + l-methionine [extracellular space] <=> l-methionine [cytosol] + sodium [cytosol] + l-argininium(1+) [extracellular space]
   Genes: Slc7a6 and Slc3a2

189. Y+LAT2 Utilized transport
   l-argininium(1+) [cytosol] + l-cysteine [extracellular space] + sodium [extracellular space] <=> l-cysteine [cytosol] + sodium [cytosol] + l-argininium(1+) [extracellular space]
   Genes: Slc7a6 and Slc3a2

190. Y+LAT2 / Y+LAT1 Utilized transport
   l-argininium(1+) [cytosol] + l-leucine [extracellular space] + sodium [extracellular space] <=> l-leucine [cytosol] + sodium [cytosol] + l-argininium(1+) [extracellular space]
   Genes: (Slc7a6 and Slc3a2) or (Slc7a7 and Slc3a2)

191. Amino Acid-Polyamine-Organocation (APC) TCDB:2.A.3.8.15
   glycine [cytosol] + l-argininium(1+) [extracellular space] => l-argininium(1+) [cytosol] + glycine [extracellular space]
   Genes: (Slc7a6 or Slc7a9) and Slc3a2

192. Y+LAT2 Utilized transport
   l-argininium(1+) [cytosol] + sodium [extracellular space] + l-serine [extracellular space] => l-serine [cytosol] + sodium [cytosol] + l-argininium(1+) [extracellular space]
   Genes: Slc7a6 and Slc3a2

193. Amino Acid-Polyamine-Organocation (APC) TCDB:2.A.3.8.15
   l-glutamine [cytosol] + l-argininium(1+) [extracellular space] => l-argininium(1+) [cytosol] + l-glutamine [extracellular space]
   Genes: (Slc7a6 or Slc7a9) and Slc3a2

194. Y+LAT2 Utilized transport
   l-argininium(1+) [cytosol] + sodium [extracellular space] + l-tryptophan [extracellular space] => l-tryptophan [cytosol] + sodium [cytosol] + l-argininium(1+) [extracellular space]
   Genes: Slc7a6 and Slc3a2

195. Amino Acid-Polyamine-Organocation (APC) TCDB:2.A.3.8.15
   l-serine [cytosol] + l-argininium(1+) [extracellular space] => l-argininium(1+) [cytosol] + l-serine [extracellular space]
   Genes: (Slc7a6 or Slc7a9) and Slc3a2

196. Y+LAT2 Utilized transport
   l-argininium(1+) [cytosol] + sodium [extracellular space] + l-phenylalanine [extracellular space] => l-phenylalanine [cytosol] + sodium [cytosol] + l-argininium(1+) [extracellular space]
   Genes: Slc7a6 and Slc3a2

197. Amino Acid-Polyamine-Organocation (APC) TCDB:2.A.3.8.15
   l-methionine [cytosol] + l-argininium(1+) [extracellular space] => l-argininium(1+) [cytosol] + l-methionine [extracellular space]
   Genes: (Slc7a6 or Slc7a9) and Slc3a2

198. Y+LAT2 Utilized transport
   l-argininium(1+) [cytosol] + sodium [extracellular space] + l-tyrosine [extracellular space] => l-tyrosine [cytosol] + sodium [cytosol] + l-argininium(1+) [extracellular space]
   Genes: Slc7a6 and Slc3a2

199. Amino Acid-Polyamine-Organocation (APC) TCDB:2.A.3.8.15
   l-tryptophan [cytosol] + l-argininium(1+) [extracellular space] => l-argininium(1+) [cytosol] + l-tryptophan [extracellular space]
   Genes: (Slc7a6 or Slc7a9) and Slc3a2

200. Y+LAT2 Utilized transport
   l-argininium(1+) [cytosol] + sodium [extracellular space] + l-proline [extracellular space] => l-proline [cytosol] + sodium [cytosol] + l-argininium(1+) [extracellular space]
   Genes: Slc7a6 and Slc3a2

201. Amino Acid-Polyamine-Organocation (APC) TCDB:2.A.3.8.15
   l-phenylalanine [cytosol] + l-argininium(1+) [extracellular space] => l-argininium(1+) [cytosol] + l-phenylalanine [extracellular space]
   Genes: (Slc7a6 or Slc7a9) and Slc3a2

202. Y+LAT2 Utilized transport
   l-argininium(1+) [cytosol] + sodium [extracellular space] + l-asparagine [extracellular space] => l-asparagine [cytosol] + sodium [cytosol] + l-argininium(1+) [extracellular space]
   Genes: Slc7a6 and Slc3a2

203. Amino Acid-Polyamine-Organocation (APC) TCDB:2.A.3.8.15
   l-tyrosine [cytosol] + l-argininium(1+) [extracellular space] => l-argininium(1+) [cytosol] + l-tyrosine [extracellular space]
   Genes: (Slc7a6 or Slc7a9) and Slc3a2

204. Y+LAT2 Utilized transport
   l-argininium(1+) [cytosol] + sodium [extracellular space] + l-valine [extracellular space] => l-valine [cytosol] + sodium [cytosol] + l-argininium(1+) [extracellular space]
   Genes: Slc7a6 and Slc3a2

205. Amino Acid-Polyamine-Organocation (APC) TCDB:2.A.3.8.15
   l-cysteine [cytosol] + l-argininium(1+) [extracellular space] => l-argininium(1+) [cytosol] + l-cysteine [extracellular space]
   Genes: (Slc7a6 or Slc7a9) and Slc3a2

206. Y+LAT2 Utilized transport
   l-argininium(1+) [cytosol] + sodium [extracellular space] + l-threonine [extracellular space] => l-threonine [cytosol] + sodium [cytosol] + l-argininium(1+) [extracellular space]
   Genes: Slc7a6 and Slc3a2

207. Amino Acid-Polyamine-Organocation (APC) TCDB:2.A.3.8.15
   l-leucine [cytosol] + l-argininium(1+) [extracellular space] => l-argininium(1+) [cytosol] + l-leucine [extracellular space]
   Genes: (Slc7a6 or Slc7a9) and Slc3a2

208. Y+LAT2 Utilized transport
   l-argininium(1+) [cytosol] + sodium [extracellular space] + l-homoserine [extracellular space] => l-homoserine [cytosol] + sodium [cytosol] + l-argininium(1+) [extracellular space]
   Genes: Slc7a6 and Slc3a2

209. Amino Acid-Polyamine-Organocation (APC) TCDB:2.A.3.8.15
   l-proline [cytosol] + l-argininium(1+) [extracellular space] => l-argininium(1+) [cytosol] + l-proline [extracellular space]
   Genes: (Slc7a6 or Slc7a9) and Slc3a2

210. Y+LAT2 Utilized transport
   l-argininium(1+) [cytosol] + sodium [extracellular space] + l-isoleucine [extracellular space] => l-isoleucine [cytosol] + sodium [cytosol] + l-argininium(1+) [extracellular space]
   Genes: Slc7a6 and Slc3a2

211. Amino Acid-Polyamine-Organocation (APC) TCDB:2.A.3.8.15
   l-asparagine [cytosol] + l-argininium(1+) [extracellular space] => l-argininium(1+) [cytosol] + l-asparagine [extracellular space]
   Genes: (Slc7a6 or Slc7a9) and Slc3a2

212. L-cysteine/L-asparagine Na-dependent exchange (Asn-L in)
   l-cysteine [cytosol] + sodium [extracellular space] + l-asparagine [extracellular space] => l-asparagine [cytosol] + l-cysteine [extracellular space] + sodium [cytosol]
   Genes: Slc1a5

213. L-cysteine/L-asparagine Na-dependent exchange (Cys-L in)
   l-asparagine [cytosol] + l-cysteine [extracellular space] + sodium [extracellular space] => l-cysteine [cytosol] + sodium [cytosol] + l-asparagine [extracellular space]
   Genes: Slc1a5

214. L-glutamine/L-asparagine Na-dependent exchange (Asn-L in)
   l-glutamine [cytosol] + sodium [extracellular space] + l-asparagine [extracellular space] => l-asparagine [cytosol] + sodium [cytosol] + l-glutamine [extracellular space]
   Genes: Slc1a5

215. L-glutamine/L-asparagine Na-dependent exchange (Gln-L in)
   l-asparagine [cytosol] + sodium [extracellular space] + l-glutamine [extracellular space] => l-glutamine [cytosol] + sodium [cytosol] + l-asparagine [extracellular space]
   Genes: Slc1a5

216. L-serine/L-asparagine Na-dependent exchange (Asn-L in)
   l-serine [cytosol] + sodium [extracellular space] + l-asparagine [extracellular space] => l-asparagine [cytosol] + sodium [cytosol] + l-serine [extracellular space]
   Genes: Slc1a5

217. L-serine/L-asparagine Na-dependent exchange (Ser-L in)
   l-asparagine [cytosol] + sodium [extracellular space] + l-serine [extracellular space] => l-serine [cytosol] + sodium [cytosol] + l-asparagine [extracellular space]
   Genes: Slc1a5

218. L-asparagine transport in via sodium symport
   sodium [extracellular space] + l-asparagine [extracellular space] => l-asparagine [cytosol] + sodium [cytosol]
   Genes: Slc38a1 or Slc38a2 or Slc38a4

219. L-threonine/L-asparagine Na-dependent exchange (Thr-L in)
   l-asparagine [cytosol] + sodium [extracellular space] + l-threonine [extracellular space] => l-threonine [cytosol] + sodium [cytosol] + l-asparagine [extracellular space]
   Genes: Slc1a5

220. L-threonine/L-asparagine Na-dependent exchange (Asn-L in)
   l-threonine [cytosol] + sodium [extracellular space] + l-asparagine [extracellular space] => l-asparagine [cytosol] + sodium [cytosol] + l-threonine [extracellular space]
   Genes: Slc1a5

221. Amino Acid-Polyamine-Organocation (APC) TCDB:2.A.3.8.1
   l-asparagine [cytosol] + glycine [extracellular space] <=> glycine [cytosol] + l-asparagine [extracellular space]
   Genes: Slc7a5

222. Amino Acid-Polyamine-Organocation (APC) TCDB:2.A.3.8.1
   l-asparagine [cytosol] + l-glutamine [extracellular space] <=> l-glutamine [cytosol] + l-asparagine [extracellular space]
   Genes: Slc7a5

223. Amino Acid-Polyamine-Organocation (APC) TCDB:2.A.3.8.1
   l-asparagine [cytosol] + l-serine [extracellular space] <=> l-serine [cytosol] + l-asparagine [extracellular space]
   Genes: Slc7a5

224. Amino Acid-Polyamine-Organocation (APC) TCDB:2.A.3.8.1
   l-asparagine [cytosol] + l-methionine [extracellular space] <=> l-methionine [cytosol] + l-asparagine [extracellular space]
   Genes: Slc7a5

225. Amino Acid-Polyamine-Organocation (APC) TCDB:2.A.3.8.1
   l-asparagine [cytosol] + l-tryptophan [extracellular space] <=> l-tryptophan [cytosol] + l-asparagine [extracellular space]
   Genes: Slc7a5

226. Amino Acid-Polyamine-Organocation (APC) TCDB:2.A.3.8.1
   l-asparagine [cytosol] + l-tyrosine [extracellular space] <=> l-tyrosine [cytosol] + l-asparagine [extracellular space]
   Genes: Slc7a5

227. Amino Acid-Polyamine-Organocation (APC) TCDB:2.A.3.8.1
   l-asparagine [cytosol] + l-cysteine [extracellular space] <=> l-cysteine [cytosol] + l-asparagine [extracellular space]
   Genes: Slc7a5 and Slc3a2

228. Amino Acid-Polyamine-Organocation (APC) TCDB:2.A.3.8.1
   l-asparagine [cytosol] + l-leucine [extracellular space] <=> l-leucine [cytosol] + l-asparagine [extracellular space]
   Genes: Slc7a5 and Slc3a2

229. Amino Acid-Polyamine-Organocation (APC) TCDB:2.A.3.8.1
   l-asparagine [cytosol] + l-proline [extracellular space] <=> l-proline [cytosol] + l-asparagine [extracellular space]
   Genes: Slc7a5 and Slc3a2

230. Amino Acid-Polyamine-Organocation (APC) TCDB:2.A.3.8.1
   l-valine [cytosol] + l-asparagine [extracellular space] <=> l-asparagine [cytosol] + l-valine [extracellular space]
   Genes: Slc7a5 and Slc3a2

231. Amino Acid-Polyamine-Organocation (APC) TCDB:2.A.3.8.1
   l-threonine [cytosol] + l-asparagine [extracellular space] <=> l-asparagine [cytosol] + l-threonine [extracellular space]
   Genes: Slc7a5 and Slc3a2

232. Amino Acid-Polyamine-Organocation (APC) TCDB:2.A.3.8.1
   l-homoserine [cytosol] + l-asparagine [extracellular space] <=> l-asparagine [cytosol] + l-homoserine [extracellular space]
   Genes: Slc7a5 and Slc3a2

233. Amino Acid-Polyamine-Organocation (APC) TCDB:2.A.3.8.1
   l-isoleucine [cytosol] + l-asparagine [extracellular space] <=> l-asparagine [cytosol] + l-isoleucine [extracellular space]
   Genes: Slc7a5 and Slc3a2

234. Y+LAT2 Utilized transport
   l-asparagine [cytosol] + glycine [extracellular space] + sodium [extracellular space] => glycine [cytosol] + sodium [cytosol] + l-asparagine [extracellular space]
   Genes: Slc7a6 and Slc3a2

235. Y+LAT2 Utilized transport
   glycine [cytosol] + sodium [extracellular space] + l-asparagine [extracellular space] => l-asparagine [cytosol] + glycine [extracellular space] + sodium [cytosol]
   Genes: Slc7a6 and Slc3a2

236. Y+LAT2 Utilized transport
   l-asparagine [cytosol] + sodium [extracellular space] + l-methionine [extracellular space] => l-methionine [cytosol] + sodium [cytosol] + l-asparagine [extracellular space]
   Genes: Slc7a6 and Slc3a2

237. Y+LAT2 Utilized transport
   l-methionine [cytosol] + sodium [extracellular space] + l-asparagine [extracellular space] => l-asparagine [cytosol] + sodium [cytosol] + l-methionine [extracellular space]
   Genes: Slc7a6 and Slc3a2

238. Y+LAT2 Utilized transport
   l-asparagine [cytosol] + sodium [extracellular space] + l-tryptophan [extracellular space] => l-tryptophan [cytosol] + sodium [cytosol] + l-asparagine [extracellular space]
   Genes: Slc7a6 and Slc3a2

239. Y+LAT2 Utilized transport
   l-tryptophan [cytosol] + sodium [extracellular space] + l-asparagine [extracellular space] => l-asparagine [cytosol] + sodium [cytosol] + l-tryptophan [extracellular space]
   Genes: Slc7a6 and Slc3a2

240. Y+LAT2 Utilized transport
   l-asparagine [cytosol] + sodium [extracellular space] + l-phenylalanine [extracellular space] => l-phenylalanine [cytosol] + sodium [cytosol] + l-asparagine [extracellular space]
   Genes: Slc7a6 and Slc3a2

241. Y+LAT2 Utilized transport
   l-phenylalanine [cytosol] + sodium [extracellular space] + l-asparagine [extracellular space] => l-asparagine [cytosol] + sodium [cytosol] + l-phenylalanine [extracellular space]
   Genes: Slc7a6 and Slc3a2

242. Y+LAT2 Utilized transport
   l-asparagine [cytosol] + sodium [extracellular space] + l-tyrosine [extracellular space] => l-tyrosine [cytosol] + sodium [cytosol] + l-asparagine [extracellular space]
   Genes: Slc7a6 and Slc3a2

243. Y+LAT2 Utilized transport
   l-tyrosine [cytosol] + sodium [extracellular space] + l-asparagine [extracellular space] => l-asparagine [cytosol] + sodium [cytosol] + l-tyrosine [extracellular space]
   Genes: Slc7a6 and Slc3a2

244. Y+LAT2 Utilized transport
   l-asparagine [cytosol] + l-leucine [extracellular space] + sodium [extracellular space] => l-leucine [cytosol] + sodium [cytosol] + l-asparagine [extracellular space]
   Genes: Slc7a6 and Slc3a2

245. Y+LAT2 Utilized transport
   l-leucine [cytosol] + sodium [extracellular space] + l-asparagine [extracellular space] => l-asparagine [cytosol] + l-leucine [extracellular space] + sodium [cytosol]
   Genes: Slc7a6 and Slc3a2

246. Y+LAT2 Utilized transport
   l-asparagine [cytosol] + sodium [extracellular space] + l-proline [extracellular space] => l-proline [cytosol] + sodium [cytosol] + l-asparagine [extracellular space]
   Genes: Slc7a6 and Slc3a2

247. Y+LAT2 Utilized transport
   l-proline [cytosol] + sodium [extracellular space] + l-asparagine [extracellular space] => l-asparagine [cytosol] + sodium [cytosol] + l-proline [extracellular space]
   Genes: Slc7a6 and Slc3a2

248. Y+LAT2 Utilized transport
   l-asparagine [cytosol] + sodium [extracellular space] + l-valine [extracellular space] => l-valine [cytosol] + sodium [cytosol] + l-asparagine [extracellular space]
   Genes: Slc7a6 and Slc3a2

249. Y+LAT2 Utilized transport
   l-valine [cytosol] + sodium [extracellular space] + l-asparagine [extracellular space] => l-asparagine [cytosol] + sodium [cytosol] + l-valine [extracellular space]
   Genes: Slc7a6 and Slc3a2

250. Y+LAT2 Utilized transport
   l-asparagine [cytosol] + sodium [extracellular space] + l-homoserine [extracellular space] => l-homoserine [cytosol] + sodium [cytosol] + l-asparagine [extracellular space]
   Genes: Slc7a6 and Slc3a2

251. Y+LAT2 Utilized transport
   l-homoserine [cytosol] + sodium [extracellular space] + l-asparagine [extracellular space] => l-asparagine [cytosol] + sodium [cytosol] + l-homoserine [extracellular space]
   Genes: Slc7a6 and Slc3a2

252. Y+LAT2 Utilized transport
   l-asparagine [cytosol] + sodium [extracellular space] + l-isoleucine [extracellular space] => l-isoleucine [cytosol] + sodium [cytosol] + l-asparagine [extracellular space]
   Genes: Slc7a6 and Slc3a2

253. Y+LAT2 Utilized transport
   l-isoleucine [cytosol] + sodium [extracellular space] + l-asparagine [extracellular space] => l-asparagine [cytosol] + sodium [cytosol] + l-isoleucine [extracellular space]
   Genes: Slc7a6 and Slc3a2

254. Amino Acid-Polyamine-Organocation (APC) TCDB:2.A.3.8.15
   l-asparagine [cytosol] + l-lysinium(1+) [extracellular space] => l-lysinium(1+) [cytosol] + l-asparagine [extracellular space]
   Genes: (Slc7a6 or Slc7a9) and Slc3a2

255. Y+LAT2 Utilized transport
   l-lysinium(1+) [cytosol] + sodium [extracellular space] + l-asparagine [extracellular space] => l-asparagine [cytosol] + sodium [cytosol] + l-lysinium(1+) [extracellular space]
   Genes: Slc7a6 and Slc3a2

256. Amino Acid-Polyamine-Organocation (APC) TCDB:2.A.3.8.15
   l-asparagine [cytosol] + ornithine [extracellular space] => ornithine [cytosol] + l-asparagine [extracellular space]
   Genes: (Slc7a6 or Slc7a9) and Slc3a2

257. Y+LAT2 Utilized transport
   ornithine [cytosol] + sodium [extracellular space] + l-asparagine [extracellular space] => l-asparagine [cytosol] + ornithine [extracellular space] + sodium [cytosol]
   Genes: Slc7a6 and Slc3a2

258. Amino Acid-Polyamine-Organocation (APC) TCDB:2.A.3.8.15
   l-asparagine [cytosol] + l-histidine [extracellular space] => l-histidine [cytosol] + l-asparagine [extracellular space]
   Genes: (Slc7a6 or Slc7a9) and Slc3a2

259. Y+LAT2 Utilized transport
   l-histidine [cytosol] + sodium [extracellular space] + l-asparagine [extracellular space] => l-asparagine [cytosol] + sodium [cytosol] + l-histidine [extracellular space]
   Genes: Slc7a6 and Slc3a2

260. Amino Acid-Polyamine-Organocation (APC) TCDB:2.A.3.8.15
   l-asparagine [cytosol] + l-citrulline [extracellular space] => l-citrulline [cytosol] + l-asparagine [extracellular space]
   Genes: (Slc7a6 or Slc7a9) and Slc3a2

261. Y+LAT2 Utilized transport
   l-citrulline [cytosol] + sodium [extracellular space] + l-asparagine [extracellular space] => l-asparagine [cytosol] + sodium [cytosol] + l-citrulline [extracellular space]
   Genes: Slc7a6 and Slc3a2

262. Y+LAT2 Utilized transport
   l-citrulline [cytosol] + l-lysinium(1+) [extracellular space] <=> l-lysinium(1+) [cytosol] + l-citrulline [extracellular space]
   Genes: Slc7a6 and Slc3a2

263. Y+LAT2 Utilized transport
   l-citrulline [cytosol] + l-histidine [extracellular space] <=> l-histidine [cytosol] + l-citrulline [extracellular space]
   Genes: Slc7a6 and Slc3a2

264. Amino Acid-Polyamine-Organocation (APC) TCDB:2.A.3.8.15
   glycine [cytosol] + l-citrulline [extracellular space] => l-citrulline [cytosol] + glycine [extracellular space]
   Genes: (Slc7a6 or Slc7a9) and Slc3a2

265. Y+LAT2 Utilized transport
   l-citrulline [cytosol] + glycine [extracellular space] + sodium [extracellular space] => glycine [cytosol] + sodium [cytosol] + l-citrulline [extracellular space]
   Genes: Slc7a6 and Slc3a2

266. Amino Acid-Polyamine-Organocation (APC) TCDB:2.A.3.8.15
   l-glutamine [cytosol] + l-citrulline [extracellular space] => l-citrulline [cytosol] + l-glutamine [extracellular space]
   Genes: (Slc7a6 or Slc7a9) and Slc3a2

267. Y+LAT2 Utilized transport
   l-citrulline [cytosol] + sodium [extracellular space] + l-alanine [extracellular space] => l-alanine [cytosol] + sodium [cytosol] + l-citrulline [extracellular space]
   Genes: Slc7a6 and Slc3a2

268. Amino Acid-Polyamine-Organocation (APC) TCDB:2.A.3.8.15
   l-serine [cytosol] + l-citrulline [extracellular space] => l-citrulline [cytosol] + l-serine [extracellular space]
   Genes: (Slc7a6 or Slc7a9) and Slc3a2

269. Y+LAT2 Utilized transport
   l-citrulline [cytosol] + sodium [extracellular space] + l-glutamine [extracellular space] => l-glutamine [cytosol] + sodium [cytosol] + l-citrulline [extracellular space]
   Genes: Slc7a6 and Slc3a2

270. Amino Acid-Polyamine-Organocation (APC) TCDB:2.A.3.8.15
   l-methionine [cytosol] + l-citrulline [extracellular space] => l-citrulline [cytosol] + l-methionine [extracellular space]
   Genes: (Slc7a6 or Slc7a9) and Slc3a2

271. Y+LAT2 Utilized transport
   l-citrulline [cytosol] + sodium [extracellular space] + l-serine [extracellular space] => l-serine [cytosol] + sodium [cytosol] + l-citrulline [extracellular space]
   Genes: Slc7a6 and Slc3a2

272. Amino Acid-Polyamine-Organocation (APC) TCDB:2.A.3.8.15
   l-tryptophan [cytosol] + l-citrulline [extracellular space] => l-citrulline [cytosol] + l-tryptophan [extracellular space]
   Genes: (Slc7a6 or Slc7a9) and Slc3a2

273. Y+LAT2 Utilized transport
   l-citrulline [cytosol] + sodium [extracellular space] + l-methionine [extracellular space] => l-methionine [cytosol] + sodium [cytosol] + l-citrulline [extracellular space]
   Genes: Slc7a6 and Slc3a2

274. Amino Acid-Polyamine-Organocation (APC) TCDB:2.A.3.8.15
   l-phenylalanine [cytosol] + l-citrulline [extracellular space] => l-citrulline [cytosol] + l-phenylalanine [extracellular space]
   Genes: (Slc7a6 or Slc7a9) and Slc3a2

275. Y+LAT2 Utilized transport
   l-citrulline [cytosol] + sodium [extracellular space] + l-tryptophan [extracellular space] => l-tryptophan [cytosol] + sodium [cytosol] + l-citrulline [extracellular space]
   Genes: Slc7a6 and Slc3a2

276. Amino Acid-Polyamine-Organocation (APC) TCDB:2.A.3.8.15
   l-tyrosine [cytosol] + l-citrulline [extracellular space] => l-citrulline [cytosol] + l-tyrosine [extracellular space]
   Genes: (Slc7a6 or Slc7a9) and Slc3a2

277. Y+LAT2 Utilized transport
   l-citrulline [cytosol] + sodium [extracellular space] + l-phenylalanine [extracellular space] => l-phenylalanine [cytosol] + sodium [cytosol] + l-citrulline [extracellular space]
   Genes: Slc7a6 and Slc3a2

278. Amino Acid-Polyamine-Organocation (APC) TCDB:2.A.3.8.15
   l-cysteine [cytosol] + l-citrulline [extracellular space] => l-citrulline [cytosol] + l-cysteine [extracellular space]
   Genes: (Slc7a6 or Slc7a9) and Slc3a2

279. Y+LAT2 Utilized transport
   l-citrulline [cytosol] + sodium [extracellular space] + l-tyrosine [extracellular space] => l-tyrosine [cytosol] + sodium [cytosol] + l-citrulline [extracellular space]
   Genes: Slc7a6 and Slc3a2

280. Amino Acid-Polyamine-Organocation (APC) TCDB:2.A.3.8.15
   l-leucine [cytosol] + l-citrulline [extracellular space] => l-citrulline [cytosol] + l-leucine [extracellular space]
   Genes: (Slc7a6 or Slc7a9) and Slc3a2

281. Y+LAT2 Utilized transport
   l-citrulline [cytosol] + l-cysteine [extracellular space] + sodium [extracellular space] => l-cysteine [cytosol] + sodium [cytosol] + l-citrulline [extracellular space]
   Genes: Slc7a6 and Slc3a2

282. Amino Acid-Polyamine-Organocation (APC) TCDB:2.A.3.8.15
   l-proline [cytosol] + l-citrulline [extracellular space] => l-citrulline [cytosol] + l-proline [extracellular space]
   Genes: (Slc7a6 or Slc7a9) and Slc3a2

283. Y+LAT2 Utilized transport
   l-citrulline [cytosol] + l-leucine [extracellular space] + sodium [extracellular space] => l-leucine [cytosol] + sodium [cytosol] + l-citrulline [extracellular space]
   Genes: Slc7a6 and Slc3a2

284. Amino Acid-Polyamine-Organocation (APC) TCDB:2.A.3.8.15
   l-valine [cytosol] + l-citrulline [extracellular space] => l-citrulline [cytosol] + l-valine [extracellular space]
   Genes: (Slc7a6 or Slc7a9) and Slc3a2

285. Y+LAT2 Utilized transport
   l-citrulline [cytosol] + sodium [extracellular space] + l-proline [extracellular space] => l-proline [cytosol] + sodium [cytosol] + l-citrulline [extracellular space]
   Genes: Slc7a6 and Slc3a2

286. Amino Acid-Polyamine-Organocation (APC) TCDB:2.A.3.8.15
   l-threonine [cytosol] + l-citrulline [extracellular space] => l-citrulline [cytosol] + l-threonine [extracellular space]
   Genes: (Slc7a6 or Slc7a9) and Slc3a2